698951.3 (emmamglass/bacterialvaginosis_interactions): Exchange and demand reactions
Organism: Gardnerella vaginalis 75712
107 reactions.

Boundary reactions, extracellular, both ways: Tetradecenoyl-CoA; 3MOP; 3-Methyl-2-oxobutanoate; FADH2; Sulfate; Selenite; L-alanine-D-glutamate-meso-2,6-diaminoheptanedioate-D-alanine; hexadecanoyl-acp; TPP; fructoselysine; L-Prolinylglycine; Cl-; Farnesyldiphosphate; Supraene; dAMP; Malonyl-CoA; Celloheptaose; Mg; L-ala-L-leu; L-met-L-ala; Mn2+; Dethiobiotin; Acetyl-ACP; L-ala-L-gln; Catechol; fe3; Citrate; L-Malate; Co3+; Oxaloacetate; Ca2+; Ala-Ala; K+; 5-Methyltetrahydrofolate; Selenocysteine; L-ala-L-his; Na+; UDP-N-acetylglucosamine; tetracosanoate; Glycerophosphoglycerol; Sphinganine 1-phosphate; Farnesylfarnesylgeraniol; Tetrathionate; Quinolinate; H2O; H+; Sulfite; methymenaquinol 7; L-Alanine; L-Arginine; L-Asparagine; L-Aspartate; L-Cysteine; L-Glutamine; L-Glutamate; Glycine; L-Histidine; L-Isoleucine; L-Leucine; L-Lysine; L-Methionine; L-Phenylalanine; L-Proline; L-Serine; L-Threonine; L-Tryptophan; L-Tyrosine; L-Valine; D-Glucose; Co2+; Fe2+; Ubiquinone-8; 4MOP; Cellotetraose; Putrescine; Succinate; PACT; Niacin; LL-2,6-Diaminopimelate; Citrulline; Prephenate; 4-Hydroxybutanoate; 2-Hydroxybutyrate; 5-10-Methylenetetrahydrofolate; Galactose; Dephospho-CoA; Sarcosine; Nitrite; Dihydropteroate; N-Acetyl-D-glucosamine1-phosphate; N-Acetylputrescine; NH3; Phosphopantetheine; Pantoate; FAD; 2-Dehydropantoate; O2; Ubiquinol-8; Selenate; 6-hydroxymethyl dihydropterin; N2.
Boundary reactions, cytosol, leaves the system: Biomass.
Boundary reactions, extracellular, leaves the system: 2-Oxoglutarate; Phosphate; Fumarate; 1,3-Bisphospho-D-glycerate; UDPglucuronate.